One subsystem of 1163741.3 (emmamglass/PATHGENN), a genome-scale metabolic model of Helicobacter pylori Shi169: 18 reactions and 13 genes.
The model file names no subsystems; reactions are grouped by the subsystem or pathway that their identifiers have in BiGG, VMH, KEGG or MetaCyc, so a group may be only a fragment of its pathway.
Identifiers like hhq:HPSH169_03445 are KEGG genes, often of other species, which seem to stand in for this genome's matching genes.

1. Tyrosine Transaminase, EC 2.6.1.1, 2.6.1.5, 2.6.1.57
   L-Tyrosine + 2-Oxoglutarate <=> p-hydroxyphenylpyruvate + L-Glutamate  (cytosol)
   Genes: hhq:HPSH169_03445 or mdv:C5Q96_00430

2. 4-hydroxy-3-polyprenylbenzoate carboxy-lyase, EC 4.1.1.-
   2-Polyprenylphenol + CO2 <=> 4-Hydroxy-3-polyprenylbenzoate + H+  (cytosol)
   Genes: hhq:HPSH169_05215 or hps:HPSH_07560

3. Polyisopentenylpyrolinate:4-hydroxybenzoate nonaprenyltransferase, EC 2.5.1.-, 2.5.1.39
   Polyprenyl diphosphate + 4-Hydroxybenzoate <=> PPi + H+ + 4-Hydroxy-3-polyprenylbenzoate  (cytosol)
   Genes: hhp:HPSH112_06820

4. R08588, EC 1.21.-.-
   Dehypoxanthine futalosine => Cyclic de-hypoxanthine futalosine + 2 H+  (cytosol)
   Genes: hps:HPSH_03575 or saf:SULAZ_1656

5. RXN-2562, EC 2.1.1.95
   delta-Tocopherol + S-Adenosyl-L-methionine => beta-Tocopherol + S-Adenosyl-homocysteine + H+  (cytosol)
   Genes: moc:BB934_00915

6. R08774, EC 2.1.1.201
   2-Polyprenyl-6-methoxy-1,4-benzoquinone + S-Adenosyl-L-methionine <=> 2-Polyprenyl-3-methyl-6-methoxy-1,4-benzoquinone + S-Adenosyl-homocysteine + H+  (cytosol)
   Genes: hhq:HPSH169_07305 or csc:Csac_2481

7. S-Adenosyl-L-Methione:Demethylmenaquinone Methyltransferase, EC 2.1.1.163
   2dmmq7 + S-Adenosyl-L-methionine <=> S-Adenosyl-homocysteine + H+ + mql7  (cytosol)
   Genes: hhq:HPSH169_07305 or csc:Csac_2481

8. S-adenosyl-L-methione:demethylmenaquinol methyltransferase, EC 2.1.1.163
   Demethylmenaquinol + S-Adenosyl-L-methionine <=> S-Adenosyl-homocysteine + H+ + Menaquinol  (cytosol)
   Genes: hhq:HPSH169_07305 or csc:Csac_2481

9. R05614, EC 2.1.1.64
   2-Octaprenyl-3-methyl-5-hydroxy-6-methoxy-1,4-benzoquinone + S-Adenosyl-L-methionine <=> Ubiquinone-8 + S-Adenosyl-homocysteine + 3 H+  (cytosol)
   Genes: tig:THII_0670

10. S-Adenosyl-L-Methionine:3-(All-Trans-Octaprenyl)Benzene-1,2-Diol 2-O-Methyltransferase, EC 2.1.1.222
   2-Octaprenyl-6-hydroxyphenol + S-Adenosyl-L-methionine <=> 2-Octaprenyl-6-methoxyphenol + S-Adenosyl-homocysteine + H+  (cytosol)
   Genes: tig:THII_0670

11. S-Adenosyl-L-Methionine:3-Polyprenylcatechol 1-O-Methyltransferase;, EC 2.1.1.-, 2.1.1.222
   3-Polyprenylcatechol + S-Adenosyl-L-methionine <=> 2-Polyprenyl-6-methoxyphenol + S-Adenosyl-homocysteine + H+  (cytosol)
   Genes: tig:THII_0670

12. R08781, EC 2.1.1.114, 2.1.1.64
   2-Polyprenyl-3-methyl-5-hydroxy-6-methoxy-1,4-benzoquinone + S-Adenosyl-L-methionine <=> S-Adenosyl-homocysteine + Q  (cytosol)
   Genes: tig:THII_0670

13. Nadh:Menaquinone Oxidoreductase, EC 1.6.5.2
   NADH + H+ + mql7 <=> NAD + Menaquinol  (cytosol)
   Genes: meth:MBMB1_1731

14. S-adenosyl-L-methionine:gamma-tocopherol 5-O-methyltransferase, EC 2.1.1.95
   gamma-Tocopherol + S-Adenosyl-L-methionine => Vitamin E + S-Adenosyl-homocysteine + H+  (cytosol)
   Genes: moc:BB934_00915

15. 4-Hydroxybenzoyl-CoA hydrolase, EC 3.1.2.23
   4-Hydroxybenzoyl-CoA + H2O => CoA + H+ + 4-Hydroxybenzoate  (cytosol)
   Genes: ebh:BSEPE_1076

16. All-Trans-Octaprenyl-Diphosphate:4-Hydroxybenzoate 3-Octaprenyltransferase, EC 2.5.1.-, 2.5.1.39
   Farnesylfarnesylgeraniol + 4-Hydroxybenzoate => 3-Octaprenyl-4-hydroxybenzoate + PPi + H+  (cytosol)
   Genes: hhp:HPSH112_06820

17. rxn03397_c, EC 2.1.1.201
   2-Octaprenyl-6-methoxy-1,4-benzoquinone + S-Adenosyl-L-methionine => 2-Octaprenyl-3-methyl-6-methoxy-1,4-benzoquinone + S-Adenosyl-homocysteine + H+  (cytosol)
   Genes: hhq:HPSH169_07305 or csc:Csac_2481

18. rxn04674, EC 2.1.1.163
   Demethylphylloquinone + S-Adenosyl-L-methionine => Vitamin K1 + S-Adenosyl-homocysteine + H+  (cytosol)
   Genes: hhq:HPSH169_07305 or csc:Csac_2481

Subsystem: Ubiquinone and other terpenoid-quinone biosynthesis